One subsystem of 1127696.149 (emmamglass/ProbioticsAndWomensHealth), a genome-scale metabolic model of Porphyromonas catoniae F0037: 15 reactions and 12 genes.
The model file names no subsystems; reactions are grouped by the subsystem or pathway that their identifiers have in BiGG, VMH, KEGG or MetaCyc, so a group may be only a fragment of its pathway.
The model names genes by KEGG entries, such as bpla:bpln_1g01160. These are probably homologs, not this organism's own genes.

- beta-Lactose + H2O <-> beta D-Galactose + ALPHA-D-GLUCOSE in the cytosol. Lactose galactohydrolase (EC 3.2.1.108), encoded by bpla:bpln_1g01160 or bfs:BF9343_0156 or alus:STSP2_02529 or bhf:C3V43_08715 or parc:CI960_14985 or fgi:OP10G_3150 or orh:Ornrh_0591.
- Melibiose + H2O <-> alpha-D-Galactose + ALPHA-D-GLUCOSE in the cytosol. Melibiose Galactohydrolase (EC 3.2.1.22), encoded by sjj:SPJ_1807.
- Melitose + H2O <-> Sucrose + alpha-D-Galactose in the cytosol. R06070 (EC 3.2.1.-, 3.2.1.22), encoded by sjj:SPJ_1807.
- Stachyose + H2O <-> Melitose + alpha-D-Galactose in the cytosol. R03634 (EC 3.2.1.22), encoded by sjj:SPJ_1807.
- CTP + D-Tagatose 6-phosphate <-> CDP + D-Tagatose 1,6-biphosphate + H+ in the cytosol. CTP:D-Tagatose 6-phosphate 1-phosphotransferase (EC 2.7.1.11), encoded by pdi:BDI_3741.
- ITP + D-Tagatose 6-phosphate <-> IDP + H+ + D-Tagatose 1,6-biphosphate in the cytosol. ITP:D-Tagatose 6-phosphate 1-phosphotransferase (EC 2.7.1.11), encoded by pdi:BDI_3741.
- UTP + D-Tagatose 6-phosphate <-> UDP + H+ + D-Tagatose 1,6-biphosphate in the cytosol. UTP:D-Tagatose 6-phosphate 1-phosphotransferase (EC 2.7.1.11), encoded by pdi:BDI_3741.
- ATP + D-Tagatose 6-phosphate <-> ADP + H+ + D-Tagatose 1,6-biphosphate in the cytosol. ATP:D-tagatose-6-phosphate 1-phosphotransferase (EC 2.7.1.11, 2.7.1.144, 2.7.1.56), encoded by pdi:BDI_3741.
- Manninotriose + H2O <-> Galactose + Melibiose in the cytosol. Manninotriose Galactohydrolase (EC 3.2.1.22), encoded by sjj:SPJ_1807.
- Galactosylglycerol + H2O <-> Glycerol + Galactose in the cytosol. Galactosylglycerol Galactohydrolase (EC 3.2.1.22), encoded by sjj:SPJ_1807.
- Melibiitol + H2O <-> Sorbitol + Galactose in the cytosol. Melibiitol Galactohydrolase (EC 3.2.1.22), encoded by sjj:SPJ_1807.
- Epimelibiose + H2O <-> D-Mannose + Galactose in the cytosol. Epimelibiose Galactohydrolase (EC 3.2.1.22), encoded by sjj:SPJ_1807.
- Galactinol + H2O <-> L-Inositol + Galactose in the cytosol. 3-O-Alpha-D-Galactosyl-1D-Myo-Inositol Galactohydrolase (EC 3.2.1.22), encoded by sjj:SPJ_1807.
- ATP + Galactose <-> D-Galactose 1-phosphate + ADP + H+ in the cytosol. ATP:D-galactose 1-phosphotransferase (EC 2.7.1.6), encoded by orh:Ornrh_2074.
- UDP-glucose <-> UDP-galactose in the cytosol. 4-epimerase (EC 5.1.3.2), encoded by pgn:PGN_1886 or pgn:PGN_1614.

Subsystem: Galactose metabolism